Path2Models BMID000000142176: Glycerolipid metabolism
Organism: Gardnerella vaginalis (strain HMP9231)
1 reaction and 1 gene.
The model assigns no subsystems; reactions are grouped by the KEGG pathway of their KEGG reaction, so a group may be only a fragment of its pathway. Arrows are two-way because the pipeline did not curate directions.

1. acyl-CoA:1-acyl-sn-glycerol-3-phosphate 2-O-acyltransferase, EC 2.3.1.51
   a 1,2-diacylglycerol-3-phosphate + CoA <=> 1-acyl-sn-glycerol 3-phosphate + acyl-CoA  (intracellular)
   Genes: HMPREF9231_0950